Pathway: Fatty acid biosynthesis - Erythrobacter sp. 3-20A1M
KEGG pathway eryz00061
Organism: Erythrobacter sp. 3-20A1M (Prokaryotes > Bacteria > Alphaproteobacteria > Erythrobacter)
The steps and any description are KEGG's general ones. This genome's genes are matched to them by orthology.
Only part of this genome's gene assignments is listed here.
Class: Metabolism > Lipid metabolism

[Fatty acid biosynthesis, elongation (module M00083, complete in this genome)]
1. Acetyl-[acyl-carrier protein] + Malonyl-[acyl-carrier protein] => Acetoacetyl-[acp]. Acetyl-[acyl-carrier protein] + Malonyl-[acyl-carrier protein] <=> Acetoacetyl-[acp] + CO2 + Acyl-carrier protein (R04355, EC 2.3.1.179). Catalysed by 3-oxoacyl-[acyl-carrier-protein] synthase II: fabF (F7D01_12250).
2. Acetoacetyl-[acp] <=> (3R)-3-Hydroxybutanoyl-[acyl-carrier protein]. (3R)-3-Hydroxybutanoyl-[acyl-carrier protein] + NADP+ <=> Acetoacetyl-[acp] + NADPH + H+ (R04533, EC 1.1.1.100). Catalysed by 3-oxoacyl-[acyl-carrier protein] reductase: F7D01_00640, fabG (F7D01_00755).
3. (3R)-3-Hydroxybutanoyl-[acyl-carrier protein] <=> But-2-enoyl-[acyl-carrier protein]. (3R)-3-Hydroxybutanoyl-[acyl-carrier protein] <=> But-2-enoyl-[acyl-carrier protein] + H2O (R04428, EC 4.2.1.59). Catalysed by 3-hydroxyacyl-[acyl-carrier-protein] dehydratase: fabZ (F7D01_12110).
4. But-2-enoyl-[acyl-carrier protein] <=> Butyryl-[acp]. Butyryl-[acp] + NAD+ <=> But-2-enoyl-[acyl-carrier protein] + NADH + H+ (R04429, EC 1.3.1.9). Catalysed by enoyl-[acyl-carrier protein] reductase I: fabI (F7D01_06785); enoyl-[acyl-carrier protein] reductase II: F7D01_09220. Alternatively: Butyryl-[acp] + NADP+ <=> But-2-enoyl-[acyl-carrier protein] + NADPH + H+ (R04430, EC 1.3.1.10). Catalysed by enoyl-[acyl-carrier protein] reductase I: fabI.
5. Butyryl-[acp] + Malonyl-[acyl-carrier protein] => 3-Oxohexanoyl-[acp]. Butyryl-[acp] + Malonyl-[acyl-carrier protein] <=> 3-Oxohexanoyl-[acp] + CO2 + Acyl-carrier protein (R04952, EC 2.3.1.179). Catalysed by 3-oxoacyl-[acyl-carrier-protein] synthase II: fabF.
6. 3-Oxohexanoyl-[acp] <=> (3R)-3-Hydroxyhexanoyl-[acyl-carrier protein]. (3R)-3-Hydroxyhexanoyl-[acyl-carrier protein] + NADP+ <=> 3-Oxohexanoyl-[acp] + NADPH + H+ (R04953, EC 1.1.1.100). Catalysed by 3-oxoacyl-[acyl-carrier protein] reductase: F7D01_00640, fabG.
7. (3R)-3-Hydroxyhexanoyl-[acyl-carrier protein] <=> trans-Hex-2-enoyl-[acp]. (3R)-3-Hydroxyhexanoyl-[acyl-carrier protein] <=> trans-Hex-2-enoyl-[acp] + H2O (R04954, EC 4.2.1.59). Catalysed by 3-hydroxyacyl-[acyl-carrier-protein] dehydratase: fabZ.
8. trans-Hex-2-enoyl-[acp] <=> Hexanoyl-[acp]. Hexanoyl-[acp] + NAD+ <=> trans-Hex-2-enoyl-[acp] + NADH + H+ (R04955, EC 1.3.1.9). Catalysed by enoyl-[acyl-carrier protein] reductase I: fabI; enoyl-[acyl-carrier protein] reductase II: F7D01_09220. Alternatively: Hexanoyl-[acp] + NADP+ <=> trans-Hex-2-enoyl-[acp] + NADPH + H+ (R04956, EC 1.3.1.10). Catalysed by enoyl-[acyl-carrier protein] reductase I: fabI.
9. Hexanoyl-[acp] + Malonyl-[acyl-carrier protein] => 3-Oxooctanoyl-[acp]. Hexanoyl-[acp] + Malonyl-[acyl-carrier protein] <=> 3-Oxooctanoyl-[acp] + CO2 + Acyl-carrier protein (R04957, EC 2.3.1.179). Catalysed by 3-oxoacyl-[acyl-carrier-protein] synthase II: fabF.
10. 3-Oxooctanoyl-[acp] <=> (3R)-3-Hydroxyoctanoyl-[acyl-carrier protein]. (3R)-3-Hydroxyoctanoyl-[acyl-carrier protein] + NADP+ <=> 3-Oxooctanoyl-[acp] + NADPH + H+ (R04536, EC 1.1.1.100). Catalysed by 3-oxoacyl-[acyl-carrier protein] reductase: F7D01_00640, fabG.
11. (3R)-3-Hydroxyoctanoyl-[acyl-carrier protein] <=> trans-Oct-2-enoyl-[acp]. (3R)-3-Hydroxyoctanoyl-[acyl-carrier protein] <=> trans-Oct-2-enoyl-[acp] + H2O (R04537, EC 4.2.1.59). Catalysed by 3-hydroxyacyl-[acyl-carrier-protein] dehydratase: fabZ.
12. trans-Oct-2-enoyl-[acp] <=> Octanoyl-[acp]. Octanoyl-[acp] + NAD+ <=> trans-Oct-2-enoyl-[acp] + NADH + H+ (R04958, EC 1.3.1.9). Catalysed by enoyl-[acyl-carrier protein] reductase I: fabI; enoyl-[acyl-carrier protein] reductase II: F7D01_09220. Alternatively: Octanoyl-[acp] + NADP+ <=> trans-Oct-2-enoyl-[acp] + NADPH + H+ (R04959, EC 1.3.1.10). Catalysed by enoyl-[acyl-carrier protein] reductase I: fabI.
13. Octanoyl-[acp] + Malonyl-[acyl-carrier protein] => 3-Oxodecanoyl-[acp]. Octanoyl-[acp] + Malonyl-[acyl-carrier protein] <=> 3-Oxodecanoyl-[acp] + CO2 + Acyl-carrier protein (R04960, EC 2.3.1.179). Catalysed by 3-oxoacyl-[acyl-carrier-protein] synthase II: fabF.
14. 3-Oxodecanoyl-[acp] <=> (3R)-3-Hydroxydecanoyl-[acyl-carrier protein]. (3R)-3-Hydroxydecanoyl-[acyl-carrier protein] + NADP+ <=> 3-Oxodecanoyl-[acp] + NADPH (R04534, EC 1.1.1.100). Catalysed by 3-oxoacyl-[acyl-carrier protein] reductase: F7D01_00640, fabG.
15. (3R)-3-Hydroxydecanoyl-[acyl-carrier protein] <=> trans-Dec-2-enoyl-[acp]. (3R)-3-Hydroxydecanoyl-[acyl-carrier protein] <=> trans-Dec-2-enoyl-[acp] + H2O (R04535, EC 4.2.1.59). Catalysed by 3-hydroxyacyl-[acyl-carrier-protein] dehydratase: fabZ.
16. trans-Dec-2-enoyl-[acp] <=> Decanoyl-[acp]. Decanoyl-[acp] + NAD+ <=> trans-Dec-2-enoyl-[acp] + NADH + H+ (R04961, EC 1.3.1.9). Catalysed by enoyl-[acyl-carrier protein] reductase I: fabI; enoyl-[acyl-carrier protein] reductase II: F7D01_09220. Alternatively: Decanoyl-[acp] + NADP+ <=> trans-Dec-2-enoyl-[acp] + NADPH + H+ (R04962, EC 1.3.1.10). Catalysed by enoyl-[acyl-carrier protein] reductase I: fabI.
17. Decanoyl-[acp] + Malonyl-[acyl-carrier protein] => 3-Oxododecanoyl-[acp]. Decanoyl-[acp] + Malonyl-[acyl-carrier protein] <=> 3-Oxododecanoyl-[acp] + CO2 + Acyl-carrier protein (R04963, EC 2.3.1.179). Catalysed by 3-oxoacyl-[acyl-carrier-protein] synthase II: fabF.
18. 3-Oxododecanoyl-[acp] <=> (3R)-3-Hydroxydodecanoyl-[acyl-carrier protein]. (3R)-3-Hydroxydodecanoyl-[acyl-carrier protein] + NADP+ <=> 3-Oxododecanoyl-[acp] + NADPH + H+ (R04964, EC 1.1.1.100). Catalysed by 3-oxoacyl-[acyl-carrier protein] reductase: F7D01_00640, fabG.
19. (3R)-3-Hydroxydodecanoyl-[acyl-carrier protein] <=> trans-Dodec-2-enoyl-[acp]. (3R)-3-Hydroxydodecanoyl-[acyl-carrier protein] <=> trans-Dodec-2-enoyl-[acp] + H2O (R04965, EC 4.2.1.59). Catalysed by 3-hydroxyacyl-[acyl-carrier-protein] dehydratase: fabZ.
20. trans-Dodec-2-enoyl-[acp] <=> Dodecanoyl-[acyl-carrier protein]. Dodecanoyl-[acyl-carrier protein] + NAD+ <=> trans-Dodec-2-enoyl-[acp] + NADH + H+ (R04724, EC 1.3.1.9). Catalysed by enoyl-[acyl-carrier protein] reductase I: fabI; enoyl-[acyl-carrier protein] reductase II: F7D01_09220. Alternatively: Dodecanoyl-[acyl-carrier protein] + NADP+ <=> trans-Dodec-2-enoyl-[acp] + NADPH + H+ (R04725, EC 1.3.1.10). Catalysed by enoyl-[acyl-carrier protein] reductase I: fabI.
21. Dodecanoyl-[acyl-carrier protein] + Malonyl-[acyl-carrier protein] => 3-Oxotetradecanoyl-[acp]. Dodecanoyl-[acyl-carrier protein] + Malonyl-[acyl-carrier protein] <=> 3-Oxotetradecanoyl-[acp] + CO2 + Acyl-carrier protein (R04726, EC 2.3.1.179). Catalysed by 3-oxoacyl-[acyl-carrier-protein] synthase II: fabF.
22. 3-Oxotetradecanoyl-[acp] <=> (3R)-3-Hydroxytetradecanoyl-[acyl-carrier protein]. (3R)-3-Hydroxytetradecanoyl-[acyl-carrier protein] + NADP+ <=> 3-Oxotetradecanoyl-[acp] + NADPH + H+ (R04566, EC 1.1.1.100). Catalysed by 3-oxoacyl-[acyl-carrier protein] reductase: F7D01_00640, fabG.
23. (3R)-3-Hydroxytetradecanoyl-[acyl-carrier protein] <=> trans-Tetradec-2-enoyl-[acp]. (3R)-3-Hydroxytetradecanoyl-[acyl-carrier protein] <=> trans-Tetradec-2-enoyl-[acp] + H2O (R04568, EC 4.2.1.59). Catalysed by 3-hydroxyacyl-[acyl-carrier-protein] dehydratase: fabZ.
24. trans-Tetradec-2-enoyl-[acp] <=> Tetradecanoyl-[acp]. Tetradecanoyl-[acp] + NAD+ <=> trans-Tetradec-2-enoyl-[acp] + NADH + H+ (R04966, EC 1.3.1.9). Catalysed by enoyl-[acyl-carrier protein] reductase I: fabI; enoyl-[acyl-carrier protein] reductase II: F7D01_09220. Alternatively: Tetradecanoyl-[acp] + NADP+ <=> trans-Tetradec-2-enoyl-[acp] + NADPH + H+ (R04967, EC 1.3.1.10). Catalysed by enoyl-[acyl-carrier protein] reductase I: fabI.
25. Tetradecanoyl-[acp] + Malonyl-[acyl-carrier protein] => 3-Oxohexadecanoyl-[acp]. Tetradecanoyl-[acp] + Malonyl-[acyl-carrier protein] <=> 3-Oxohexadecanoyl-[acp] + CO2 + Acyl-carrier protein (R04968, EC 2.3.1.179). Catalysed by 3-oxoacyl-[acyl-carrier-protein] synthase II: fabF.
26. 3-Oxohexadecanoyl-[acp] <=> (3R)-3-Hydroxypalmitoyl-[acyl-carrier protein]. (3R)-3-Hydroxypalmitoyl-[acyl-carrier protein] + NADP+ <=> 3-Oxohexadecanoyl-[acp] + NADPH + H+ (R04543, EC 1.1.1.100). Catalysed by 3-oxoacyl-[acyl-carrier protein] reductase: F7D01_00640, fabG.
27. (3R)-3-Hydroxypalmitoyl-[acyl-carrier protein] <=> trans-Hexadec-2-enoyl-[acp]. (3R)-3-Hydroxypalmitoyl-[acyl-carrier protein] <=> trans-Hexadec-2-enoyl-[acp] + H2O (R04544, EC 4.2.1.59). Catalysed by 3-hydroxyacyl-[acyl-carrier-protein] dehydratase: fabZ.
28. trans-Hexadec-2-enoyl-[acp] <=> Hexadecanoyl-[acp]. Hexadecanoyl-[acp] + NAD+ <=> trans-Hexadec-2-enoyl-[acp] + NADH + H+ (R04969, EC 1.3.1.9). Catalysed by enoyl-[acyl-carrier protein] reductase I: fabI; enoyl-[acyl-carrier protein] reductase II: F7D01_09220. Alternatively: Hexadecanoyl-[acp] + NADP+ <=> trans-Hexadec-2-enoyl-[acp] + NADPH + H+ (R04970, EC 1.3.1.10). Catalysed by enoyl-[acyl-carrier protein] reductase I: fabI.

[Further reactions]
Acetyl-CoA <=> Malonyl-CoA. ATP + Acetyl-CoA + HCO3- <=> ADP + Orthophosphate + Malonyl-CoA (R00742, EC 6.4.1.2). Catalysed by acetyl-CoA carboxylase, biotin carboxylase subunit: accC (F7D01_11570); acetyl-CoA carboxylase carboxyl transferase subunit alpha: F7D01_13385; acetyl-CoA carboxylase carboxyl transferase subunit beta: F7D01_01000.
Acetyl-CoA + Malonyl-[acyl-carrier protein] => Acetoacetyl-[acp]. Acetyl-CoA + Malonyl-[acyl-carrier protein] <=> Acetoacetyl-[acp] + CoA + CO2 (R10707, EC 2.3.1.180). Catalysed by 3-oxoacyl-[acyl-carrier-protein] synthase III: fabH (F7D01_01950).
Hexadecanoic acid => Palmitoyl-CoA. ATP + Hexadecanoic acid + CoA <=> AMP + Palmitoyl-CoA + Diphosphate (R01280, EC 6.2.1.3). Catalysed by long-chain-fatty-acid---CoA ligase: F7D01_06375, F7D01_06725, F7D01_10855.
Acyl-[acyl-carrier protein] + Malonyl-[acyl-carrier protein] => 3-Oxoacyl-[acyl-carrier protein]. Acyl-[acyl-carrier protein] + Malonyl-[acyl-carrier protein] <=> 3-Oxoacyl-[acyl-carrier protein] + CO2 + Acyl-carrier protein (R02768, EC 2.3.1.179). Catalysed by 3-oxoacyl-[acyl-carrier-protein] synthase II: fabF.
3-Oxoacyl-[acyl-carrier protein] <=> (3R)-3-Hydroxyacyl-[acyl-carrier protein]. (3R)-3-Hydroxyacyl-[acyl-carrier protein] + NADP+ <=> 3-Oxoacyl-[acyl-carrier protein] + NADPH + H+ (R02767, EC 1.1.1.100). Catalysed by 3-oxoacyl-[acyl-carrier protein] reductase: F7D01_00640, fabG.
(3R)-3-Hydroxyacyl-[acyl-carrier protein] <=> trans-2,3-Dehydroacyl-[acyl-carrier protein]. (3R)-3-Hydroxyacyl-[acyl-carrier protein] <=> trans-2,3-Dehydroacyl-[acyl-carrier protein] + H2O (R10208, EC 4.2.1.59). Catalysed by 3-hydroxyacyl-[acyl-carrier-protein] dehydratase: fabZ.
trans-2,3-Dehydroacyl-[acyl-carrier protein] <=> Acyl-[acyl-carrier protein]. Acyl-[acyl-carrier protein] + NAD+ <=> trans-2,3-Dehydroacyl-[acyl-carrier protein] + NADH + H+ (R01403, EC 1.3.1.9). Catalysed by enoyl-[acyl-carrier protein] reductase I: fabI; enoyl-[acyl-carrier protein] reductase II: F7D01_09220.
trans-2,3-Dehydroacyl-[acyl-carrier protein] <=> Acyl-[acyl-carrier protein]. Acyl-[acyl-carrier protein] + NADP+ <=> trans-2,3-Dehydroacyl-[acyl-carrier protein] + NADPH + H+ (R01404, EC 1.3.1.10). Catalysed by enoyl-[acyl-carrier protein] reductase I: fabI.
Hexadecanoyl-[acp] + Malonyl-[acyl-carrier protein] => 3-Oxostearoyl-[acp]. Hexadecanoyl-[acp] + Malonyl-[acyl-carrier protein] <=> 3-Oxostearoyl-[acp] + Acyl-carrier protein + CO2 (R07762, EC 2.3.1.179). Catalysed by 3-oxoacyl-[acyl-carrier-protein] synthase II: fabF.
3-Oxostearoyl-[acp] <=> (3R)-3-Hydroxyoctadecanoyl-[acyl-carrier protein]. 3-Oxostearoyl-[acp] + NADPH + H+ <=> (3R)-3-Hydroxyoctadecanoyl-[acyl-carrier protein] + NADP+ (R07763, EC 1.1.1.100). Catalysed by 3-oxoacyl-[acyl-carrier protein] reductase: F7D01_00640, fabG.
(3R)-3-Hydroxyoctadecanoyl-[acyl-carrier protein] <=> (2E)-Octadecenoyl-[acp]. (3R)-3-Hydroxyoctadecanoyl-[acyl-carrier protein] <=> (2E)-Octadecenoyl-[acp] + H2O (R07764, EC 2.3.1.-, 4.2.1.-). Catalysed by 3-hydroxyacyl-[acyl-carrier-protein] dehydratase: fabZ.
(2E)-Octadecenoyl-[acp] <=> Octadecanoyl-[acyl-carrier protein]. (2E)-Octadecenoyl-[acp] + NADH + H+ <=> Octadecanoyl-[acyl-carrier protein] + NAD+ (R07765, EC 1.3.1.9). Catalysed by enoyl-[acyl-carrier protein] reductase I: fabI; enoyl-[acyl-carrier protein] reductase II: F7D01_09220.
Long-chain fatty acid => Long-chain acyl-CoA. ATP + Long-chain fatty acid + CoA <=> AMP + Diphosphate + Long-chain acyl-CoA (R00390, EC 6.2.1.3). Catalysed by long-chain-fatty-acid---CoA ligase: F7D01_06375, F7D01_06725, F7D01_10855.

[Modules complete in this genome]
beta-Oxidation, acyl-CoA synthesis (M00086)
Fatty acid biosynthesis, elongation (M00083)
